One subsystem of Rectum.out.p_ctg.gfa.seq.fa.len.circular.fa.090 (ParkinsonLab/ChickenGIT_modeling), a genome-scale metabolic model of an organism or community that the file does not name: 3 reactions and 5 genes.

- H2O + ATP -> Phosphate + H+ + ADP in the cytosol. ATP phosphohydrolase (protein-secreting) (EC 7.6.2.2, 3.6.3.44), encoded by Rectum_out_p_ctg_gfa_seq_fa_len_circular_865297_866982. KEGG R00086; MetaNetX MNXR96131.
- H2O [cytosol] + ATP [cytosol] + Phosphate [extracellular space] -> 2 Phosphate [cytosol] + H+ [cytosol] + ADP [cytosol]. phosphate-transporting ATPase (EC 3.6.3.27, 3.A.1.7.-, 7.3.2.1), encoded by Rectum_out_p_ctg_gfa_seq_fa_len_circular_1272360_1271362. MetaNetX MNXR102870.
- H2O [cytosol] + ATP [cytosol] + fe3 [extracellular space] -> Phosphate [cytosol] + H+ [cytosol] + ADP [cytosol] + fe3 [cytosol]. ATP phosphohydrolase (ferric-ion-transporting) (EC 3.6.3.30, 7.2.2.e), encoded by Rectum_out_p_ctg_gfa_seq_fa_len_circular_1052342_1050231 or Rectum_out_p_ctg_gfa_seq_fa_len_circular_1337249_1335804 or Rectum_out_p_ctg_gfa_seq_fa_len_circular_866894_868849. MetaNetX MNXR99525.

Subsystem: arsenate detoxification I